phaeogem Ectocarpus sp3 FEMALE: L-valine degradation I
Organism: Ectocarpus
4 reactions and 23 genes.

1. 3-hydroxy-2-methylpropanoyl-CoA hydrolase
   (S)-3-hydroxy-isobutanoyl-CoA + H2O -> (S)-3-hydroxy-isobutanoate + H+ + CoA  (cytosol)
   Genes: (Ecto_sp3_F_contig6274_14315_1) or (Ecto_sp3_F_contig6268_14305_1) or (Ecto_sp3_F_contig47391_12057_1) or (Ecto_sp3_F_contig3288_9469_1) or (Ecto_sp3_F_contig1999_5918_1) or (Ecto_sp3_F_contig1393_2885_1) or (Ecto_sp3_F_contig2221_6713_1) or (Ecto_sp3_F_contig15855_4026_1) or (Ecto_sp3_F_contig8226_16427_1)

2. 3-HYDROXYISOBUTYRATE-DEHYDROGENASE-RXN
   (S)-3-hydroxy-isobutanoate + NAD+ -> H+ + NADH + (S)-methylmalonate-semialdehyde  (cytosol)
   Genes: (Ecto_sp3_F_contig7085_15181_1) or (Ecto_sp3_F_contig6414_14471_1) or (Ecto_sp3_F_contig1257_2040_1) or (Ecto_sp3_F_contig1632_4274_1) or (Ecto_sp3_F_contig1257_2039_1)

3. RXN-11213
   H2O + (S)-methylmalonate-semialdehyde + CoA + NAD+ -> hydrogencarbonate + NADH + H+ + propanoyl-CoA  (cytosol)
   Genes: (Ecto_sp3_F_contig8079_16257_1) or (Ecto_sp3_F_contig265_7951_1 and Ecto_sp3_F_contig22399_6768_1) or (Ecto_sp3_F_contig4743_12064_1) or (Ecto_sp3_F_contig22399_6768_1) or (Ecto_sp3_F_contig265_7951_1)

4. L-Valine:2-oxoglutarate aminotransferase
   L-valine + 2-oxoglutarate <-> L-glutamate + 3-methyl-2-oxobutanoate  (cytosol)
   Genes: (Ecto_sp3_F_contig910_17276_1) or (Ecto_sp3_F_contig692_15011_1) or (Ecto_sp3_F_contig6550_14608_1 and Ecto_sp3_F_contig31257_9109_1 and Ecto_sp3_F_contig5343_13006_1) or (Ecto_sp3_F_contig5343_13006_1) or (Ecto_sp3_F_contig6550_14608_1) or (Ecto_sp3_F_contig31257_9109_1 and Ecto_sp3_F_contig5343_13006_1)